Pathway: Porphyrin metabolism - Mycoplasmoides gallisepticum R(low)
KEGG pathway mga00860
Organism: Mycoplasmoides gallisepticum R(low) (Prokaryotes > Bacteria > Mycoplasmatota > Mycoplasmoides)
Derived from the reference map by orthology, which does not show that the pathway is active here.
Class: Metabolism > Metabolism of cofactors and vitamins

[Reactions]
- L-Glutamate => L-Glutamyl-tRNA(Glu). tRNA(Glu) + L-Glutamate + ATP <=> L-Glutamyl-tRNA(Glu) + Diphosphate + AMP (R05578, EC 6.1.1.17). Catalysed by glutamyl-tRNA synthetase: gltX (MGA_0594).
- Heme => Biliverdin-IX-delta + Fe2+. Heme + 3 Reduced acceptor + 3 Oxygen <=> Biliverdin-IX-delta + CO + Fe2+ + 3 Acceptor + 3 H2O (R11816, EC 1.14.99.58). Catalysed by heme oxygenase (biliverdin-IX-beta and delta-forming): MGA_0758.
- Heme => Biliverdin-IX-beta + Fe2+. Heme + 3 Reduced acceptor + 3 Oxygen <=> Biliverdin-IX-beta + CO + Fe2+ + 3 Acceptor + 3 H2O (R11817, EC 1.14.99.58). Catalysed by heme oxygenase (biliverdin-IX-beta and delta-forming): MGA_0758.
